One subsystem of Path2Models BMID000000141267, a genome-scale metabolic model of Hydrogenobacter thermophilus (strain DSM 6534 / IAM 12695 / TK-6): 6 reactions and 24 genes.
The model assigns no subsystems; reactions are grouped by the KEGG pathway of their KEGG reaction, so a group may be only a fragment of its pathway. Arrows are two-way because the pipeline did not curate directions.

1. Succinate:ubiquinone oxidoreductase, EC 1.3.5.1
   succinate(2-) + Ubiquinone ⇌ Ubiquinol + fumarate(2-)  (intracellular)
   Genes: HTH_0983 or HTH_1106 or HTH_1421

2. Acetoin:NAD+ oxidoreductase, EC 1.1.1.304
   H(+) + NADH(2-) + butane-2,3-dione ⇌ (S)-acetoin + NAD(+)  (intracellular)

3. (R)-Acetoin:NAD+ oxidoreductase, EC 1.1.1.303, 1.1.1.4, 1.1.1.5
   H(+) + NADH(2-) + butane-2,3-dione ⇌ (R)-acetoin + NAD(+)  (intracellular)

4. pyruvate:ferredoxin 2-oxidoreductase (CoA-acetylating), EC 1.2.7.-, 1.2.7.1
   H(+) + CO(2) + reduced ferredoxin + acetyl-CoA(4-) ⇌ CoA + oxidized ferredoxin + pyruvate  (intracellular)
   Genes: HTH_1095 or HTH_1096 or HTH_1097 or HTH_1098 or HTH_1551 or HTH_1552 or HTH_1553 or HTH_1209 or HTH_1493 or HTH_1494 or HTH_1495 or HTH_1496 or MetaCyc_GC72_1876_MONOMER or MetaCyc_GC72_1877_MONOMER or MetaCyc_GC72_1878_MONOMER or MetaCyc_GC72_1879_MONOMER or MetaCyc_GC72_1880_MONOMER

5. pyruvate:pyruvate acetaldehydetransferase (decarboxylating), EC 2.2.1.6, 4.1.3.18
   H(+) + 2 pyruvate ⇌ CO(2) + 2-acetyllactate  (intracellular)
   Genes: HTH_0637 or HTH_0638 or MetaCyc_GC72_1662_MONOMER or MetaCyc_GC72_1665_MONOMER

6. Acetyl-CoA:formate C-acetyltransferase, EC 1.97.1.4, 2.3.1.54
   CoA + pyruvate ⇌ acetyl-CoA(4-) + formate  (intracellular)
   Genes: HTH_1095 or HTH_1096 or HTH_1097 or HTH_1098 or HTH_1209 or HTH_1493 or HTH_1494 or HTH_1495 or HTH_1496 or HTH_1551 or HTH_1552 or HTH_1553

Subsystem: Butanoate metabolism